Alternate Carbon Metabolism in an organism or community that the file does not name
Subsystem of SRR9275439.asm1 (Gibbons-Lab/2021_microbiome_course_data), a genome-scale metabolic model of an organism or community that the file does not name. It holds 139 reactions and 113 genes.
The model file names no subsystems; reactions are grouped by the subsystem or pathway that their identifiers have in BiGG, VMH, KEGG or MetaCyc, so a group may be only a fragment of its pathway.

- (S)-Propane-1,2-diol [extracellular space] <=> (S)-Propane-1,2-diol [cytosol]. S-Propane-1,2-diol facilitated transport, encoded by k141_32_75.
- H+ + L-Lactaldehyde + NADH <=> (S)-Propane-1,2-diol + NAD+ in the cytosol. Lacaldehyde reductase (S-propane-1,2-diol forming) (EC 1.1.1.77), encoded by k141_101_83 or k141_66_29.
- 3-Hydroxypropanal + H+ + NADPH <=> 1,3-Propanediol + NADP+ in the cytosol. 1,3-propanediol dehydrogenase, encoded by k141_12_112.
- 2-Dehydro-D-gluconate + H+ + NADH => D-Gluconate + NAD+ in the cytosol. 2-dehydro-D-gluconate reductase (NADH), encoded by k141_39_35 or k141_62_220.
- D-Gluconate + NAD+ <=> 5-Dehydro-D-gluconate + H+ + NADH in the cytosol. 5-keto-D-gluconate 5-reductase, encoded by k141_113_98.
- 5-Dehydro-D-gluconate + H+ + NADPH => D-Gluconate + NADP+ in the cytosol. 5-dehydro-D-gluconate reductase (EC 1.1.1.69), encoded by k141_113_98.
- ATP + D-Gluconate => 6-Phospho-D-gluconate + ADP + H+ in the cytosol. Gluconokinase (EC 2.7.1.12), encoded by k141_135_20.
- 5-Dehydro-D-gluconate + H+ + NADH <=> L-Idonate + NAD+ in the cytosol. L-idonate 5-dehydrogenase (EC 1.1.1.264, 1.1.1.366), no gene assigned.
- 2-Dehydro-D-gluconate + H+ + NADPH => D-Gluconate + NADP+ in the cytosol. 2-dehydro-D-gluconate reductase (NADPH) (EC 1.1.1.215), encoded by k141_39_35 or k141_62_220.
- 1,4-alpha-D-glucan => Maltohexaose in the cytosol. Alpha-amylase, encoded by k141_32_47.
- Maltose + Maltohexaose => D-Glucose + Maltoheptaose in the cytosol. Amylomaltase (maltohexaose) (EC 2.4.1.25), encoded by k141_38_13.
- D-Glucose <=> D-Fructose in the cytosol. Xylose isomerase (EC 5.3.1.5), encoded by k141_63_31.
- ATP + D-Fructose => ADP + D-Fructose 6-phosphate + H+ in the cytosol. Hexokinase (D-fructose:ATP) (EC 2.7.1.1, 2.7.1.4), encoded by k141_30_95 or k141_31_37 or k141_74_7 or k141_76_3.
- D-Fructose 6-phosphate + H2O => D-Fructose + Phosphate in the cytosol. D-fructose 6-phosphate phosphatase, encoded by k141_101_354 or k141_32_56.
- D-Mannose 6-phosphate <=> D-Fructose 6-phosphate in the cytosol. Mannose-6-phosphate isomerase (EC 5.3.1.8), encoded by k141_13_53 or k141_67_26 or k141_87_87.
- H2O + Maltoheptaose => D-Glucose + Maltohexaose in the cytosol. Maltodextrin glucosidase (maltoheptaose) (EC 3.2.1.20), encoded by k141_45_23 or k141_66_104.
- H2O + Maltohexaose => D-Glucose + Maltopentaose in the cytosol. Maltodextrin glucosidase (maltohexaose) (EC 3.2.1.20), encoded by k141_45_23 or k141_66_104.
- Maltose + Maltopentaose => D-Glucose + Maltohexaose in the cytosol. Amylomaltase (maltopentaose) (EC 2.4.1.25), encoded by k141_38_13.
- Maltohexaose + Phosphate <=> D-Glucose 1-phosphate + Maltopentaose in the cytosol. Maltodextrin phosphorylase (maltohexaose) (EC 2.4.1.1), encoded by k141_12_14.
- Maltopentaose + Phosphate <=> D-Glucose 1-phosphate + Maltotetraose in the cytosol. Maltodextrin phosphorylase (maltopentaose) (EC 2.4.1.1), encoded by k141_12_14.
- Maltoheptaose + Phosphate <=> D-Glucose 1-phosphate + Maltohexaose in the cytosol. Maltodextrin phosphorylase (maltoheptaose) (EC 2.4.1.1), encoded by k141_12_14.
- D-Glucose 1-phosphate <=> D-Glucose 6-phosphate in the cytosol. Phosphoglucomutase (EC 5.4.2.2, 5.4.2.5, 5.4.2.8), encoded by k141_101_288 or k141_108_34 or k141_110_12 or k141_39_8.
- Alpha-D-Galactose 1-phosphate + UDPglucose <=> D-Glucose 1-phosphate + UDPgalactose in the cytosol. UDPglucose--hexose-1-phosphate uridylyltransferase (EC 2.7.7.12), no gene assigned.
- UDPglucose <=> UDPgalactose in the cytosol. UDPglucose 4-epimerase (EC 5.1.3.2), encoded by k141_133_2 or k141_16_11 or k141_47_3 or k141_62_14.
- Maltose + Maltotetraose => D-Glucose + Maltopentaose in the cytosol. Amylomaltase (maltotetraose) (EC 2.4.1.25), encoded by k141_38_13.
- H2O + Maltopentaose => D-Glucose + Maltotetraose in the cytosol. Maltodextrin glucosidase (maltopentaose) (EC 3.2.1.20, 3.2.1.74), encoded by k141_45_23 or k141_66_104.
- H2O + Maltotetraose => D-Glucose + Maltotriose in the cytosol. Maltodextrin glucosidase (maltotetraose), encoded by k141_45_23 or k141_66_104 or k141_66_98.
- Maltose + Maltotriose => D-Glucose + Maltotetraose in the cytosol. Amylomaltase (maltotriose) (EC 2.4.1.25), encoded by k141_38_13.
- Maltotetraose => Maltosyltrehalose in the cytosol. Maltooligosyltrehalose synthase (maltotetraose), no gene assigned.
- H2O + Maltosyltrehalose => Maltose + Trehalose in the cytosol. Maltooligosyltrehalose trehalohydrolase (maltosyltrehalose), encoded by k141_82_10.
- Trehalose <=> Maltose in the cytosol. Maltose trehalose isomerase (EC 5.4.99.16), encoded by k141_66_104 or k141_66_98.
- H2O + Maltotriose => D-Glucose + Maltose in the cytosol. Maltodextrin glucosidase (maltotriose) (EC 3.2.1.20), encoded by k141_113_30 or k141_45_23 or k141_66_104 or k141_66_98.
- Maltopentaose => Maltotriosyltrehalose in the cytosol. Maltooligosyltrehalose synthase (maltopentaose), no gene assigned.
- H2O + Maltotriosyltrehalose => Maltotriose + Trehalose in the cytosol. Maltooligosyltrehalose trehalohydrolase (maltotriosyltrehalose), encoded by k141_82_10.
- Maltoheptaose => Maltopentaosyltrehalose in the cytosol. Maltooligosyltrehalose synthase (maltoheptaose), no gene assigned.
- H2O + Maltopentaosyltrehalose => Maltopentaose + Trehalose in the cytosol. Maltooligosyltrehalose trehalohydrolase (maltopentaosyltrehalose), encoded by k141_82_10.
- 1,4-alpha-D-glucan => Maltohexaose in the periplasm. Alpha-amylase (periplasm), encoded by k141_66_104.
- N-acetylmuramate 6-phosphate + H2O => N-Acetyl-D-glucosamine 6-phosphate + D-Lactate in the cytosol. N-acetylmuramate 6-phosphate hydrolase (EC 4.2.1.126), encoded by k141_32_108.
- N-Acetyl-D-glucosamine 6-phosphate + H2O => Acetate + D-Glucosamine 6-phosphate in the cytosol. N-acetylglucosamine-6-phosphate deacetylase (EC 3.5.1.25), encoded by k141_101_112 or k141_16_151.
- D-Glucosamine 6-phosphate + H2O => D-Fructose 6-phosphate + Ammonium in the cytosol. Glucosamine-6-phosphate deaminase (EC 3.5.99.6), encoded by k141_60_83.
- N-Acetyl-D-mannosamine 6-phosphate <=> N-Acetyl-D-glucosamine 6-phosphate in the cytosol. N-acetylmannosamine 6-phosphate epimerase (EC 5.1.3.9), no gene assigned.
- Methanol + NAD+ <=> Formaldehyde + H+ + NADH in the cytosol. Alcohol dehydrogenase (methanol) (EC 1.1.1.244), encoded by k141_101_83 or k141_110_170 or k141_66_29.
- D-Glyceraldehyde + H+ + NADH <=> Glycerol + NAD+ in the cytosol. Alcohol dehydrogenase (glycerol) (EC 1.1.1.21, 1.1.1.72), encoded by k141_66_29.
- ATP + Glycerol => ADP + Glycerol 3-phosphate + H+ in the cytosol. Glycerol kinase (EC 2.7.1.30), encoded by k141_12_34 or k141_135_20.
- Glycerol 3-phosphate + NADP+ <=> Dihydroxyacetone phosphate + H+ + NADPH in the cytosol. Glycerol-3-phosphate dehydrogenase (NADP) (EC 1.1.1.94), encoded by k141_110_16.
- Dihydroxyacetone phosphate + H2O => Dihydroxyacetone + Phosphate in the cytosol. Alkaline phosphatase (EC 3.1.3.1, 3.1.3.2), encoded by k141_66_96 or k141_85_26.
- Dihydroxyacetone + Phosphoenolpyruvate => Dihydroxyacetone phosphate + Pyruvate in the cytosol. Dihydroxyacetone phosphotransferase (EC 2.7.1.121), encoded by k141_16_34.
- L-Fuculose 1-phosphate <=> Dihydroxyacetone phosphate + L-Lactaldehyde in the cytosol. L-fuculose 1-phosphate aldolase (EC 4.1.2.17), encoded by k141_87_70.
- L-Rhamnulose 1-phosphate <=> Dihydroxyacetone phosphate + L-Lactaldehyde in the cytosol. Rhamnulose-1-phosphate aldolase (EC 4.1.2.19), encoded by k141_66_30 or k141_66_33.
- D-Tagatose 1,6-biphosphate <=> Dihydroxyacetone phosphate + Glyceraldehyde 3-phosphate in the cytosol. Tagatose-bisphosphate aldolase (EC 4.1.2.40), encoded by k141_58_30.
- 2-Dehydro-3-deoxy-D-galactonate 6-phosphate <=> Glyceraldehyde 3-phosphate + Pyruvate in the cytosol. 2-dehydro-3-deoxy-6-phosphogalactonate aldolase (EC 4.1.2.21, 4.1.2.55), no gene assigned.
- Methylisocitrate <=> Pyruvate + Succinate in the cytosol. Methylisocitrate lyase (EC 4.1.3.30), encoded by k141_58_4.
- 3-Methylbutanoic acid + Succinyl-CoA <=> Isovaleryl-CoA + Succinate in the cytosol. 3-oxoacid CoA-transferase (Succinyl-CoA: 3-methylbutanoate), encoded by k141_10_57.
- FAD + Isovaleryl-CoA <=> 3-Methylbut-2-enoyl-CoA + FADH2 in the cytosol. 3-Methylbutanoyl-CoA:(acceptor) 2,3-oxidoreductase (EC 1.3.8.4, 1.3.8.7, 1.3.99.10), no gene assigned.
- Propanoyl-CoA + Succinate => Propionate (n-C3:0) + Succinyl-CoA in the cytosol. Propanoyl-CoA: succinate CoA-transferase (EC 2.8.3.1), encoded by k141_10_57.
- ATP + CoA + Propionate (n-C3:0) => ADP + Phosphate + Propanoyl-CoA in the cytosol. Acetate-CoA ligase (ADP-forming) (EC 6.2.1.13), encoded by k141_13_77 or k141_66_42.
- H2O + Oxaloacetate + Propanoyl-CoA => 2-Methylcitrate + CoA + H+ in the cytosol. 2-methylcitrate synthase (EC 2.3.3.5), encoded by k141_110_67.
- 2-Methylcitrate => Cis-2-Methylaconitate + H2O in the cytosol. 2-methylcitrate dehydratase (EC 4.2.1.79), no gene assigned.
- Cis-2-Methylaconitate + H2O <=> Methylisocitrate in the cytosol. 2-methylisocitrate dehydratase (EC 4.2.1.99), encoded by k141_110_65.
- Phosphate + Propanoyl-CoA => CoA + Propanoyl phosphate in the cytosol. Phosphate acetyltransferase (EC 2.3.1.222, 2.3.1.8), encoded by k141_110_173 or k141_66_110.
- ADP + Propanoyl phosphate <=> ATP + Propionate (n-C3:0) in the cytosol. Propionate kinase (EC 2.7.2.15), encoded by k141_66_109.
- Succinyl-CoA => (S)-Methylmalonyl-CoA in the cytosol. Methylmalonyl-CoA mutase, encoded by k141_110_48.
- H+ + (S)-Methylmalonyl-CoA => CO2 + Propanoyl-CoA in the cytosol. Methylmalonyl-CoA decarboxylase (EC 4.1.1.41, 4.1.1.9), encoded by k141_58_35.
- (R)-Methylmalonyl-CoA <=> (S)-Methylmalonyl-CoA in the cytosol. Methylmalonyl-CoA epimerase (EC 5.1.99.1), encoded by k141_58_36.
- Succinyl-CoA => (R)-Methylmalonyl-CoA in the cytosol. Methylmalonyl-CoA mutase (EC 5.4.99.2), encoded by k141_110_48 or (k141_110_47 and k141_110_48).
- Glycerol 3-phosphate + H2O => Glycerol + Phosphate in the cytosol. Glycerol-3-phosphatase (EC 3.1.3.2, 3.1.3.21), encoded by k141_32_56.
- Butanol + NAD+ <=> Butanal + H+ + NADH in the cytosol. Alcohol dehydrogenase (butanol) (EC 1.1.1.-), encoded by k141_66_29.
- Butanal + H2O + NAD+ => Butyrate (n-C4:0) + 2 H+ + NADH in the cytosol. Aldehyde dehydrogenase (butanal, NAD), no gene assigned.
- H2O + NADP+ + Propanal => 2 H+ + NADPH + Propionate (n-C3:0) in the cytosol. Aldehyde dehydrogenase (propanal, NADP), encoded by k141_12_112.
- D-Altronate => 2-Dehydro-3-deoxy-D-gluconate + H2O in the cytosol. Altronate hydrolase (EC 4.2.1.7), encoded by k141_12_64.
- 2-Dehydro-3-deoxy-D-gluconate + ATP => 2-Dehydro-3-deoxy-D-gluconate 6-phosphate + ADP + H+ in the cytosol. 2-dehydro-3-deoxygluconokinase (EC 2.7.1.178, 2.7.1.45), encoded by k141_12_66.
- N-Acetyl-D-mannosamine + ATP => N-Acetyl-D-mannosamine 6-phosphate + ADP + H+ in the cytosol. N-acetyl-D-mannosamine kinase (EC 2.7.1.60), encoded by k141_30_95 or k141_76_97.
- D Arabinose <=> D-Ribulose in the cytosol. L-fucose isomerase (EC 5.3.1.3), encoded by k141_12_36.
- L-Arabinose <=> L-Ribulose in the cytosol. L-arabinose isomerase (EC 5.3.1.4, 5.3.1.5), encoded by k141_87_69.
- ATP + L-Ribulose => ADP + H+ + L-Ribulose 5-phosphate in the cytosol. L-ribulokinase (L-ribulose) (EC 2.7.1.16), encoded by k141_63_30 or k141_66_33 or k141_87_68.
- L-Ribulose 5-phosphate <=> D-Xylulose 5-phosphate in the cytosol. L-ribulose-phosphate 4-epimerase (EC 5.1.3.4), encoded by k141_108_38 or k141_87_70.
- Cyclic diguanosine monophosphate + H2O => 5-Phosphoguanylyl(3->5)guanosine + H+ in the cytosol. 3,5-cyclic-nucleotide phosphodiesterase, encoded by k141_112_28 or k141_35_27 or k141_40_6 or k141_62_13 or k141_76_6.
- 2,4-Dihydroxyhept-2-enedioate => Pyruvate + Succinic semialdehyde in the cytosol. 2,4-dihydroxyhept-2-ene-1,7-dioic acid aldolase (EC 4.1.2.52), no gene assigned.
- 2,5-diketo-D-gluconate + H+ + NADPH => 2-Dehydro-L-gulonate + NADP+ in the cytosol. 2,5-diketo-D-gluconate reductase, encoded by k141_35_146.
- 2-Dehydro-L-gulonate + H+ + NADH => D-Gluconate + NAD+ in the cytosol. 2-Dehydro-L-gulonate reductase to gluconate (NADH), encoded by k141_39_35.
- 2-Dehydro-L-gulonate + H+ + NADPH => D-Gluconate + NADP+ in the cytosol. 2-Dehydro-L-gulonate reductase to gluconate (NADPH), encoded by k141_39_35.
- 2-Dehydro-L-gulonate + H+ + NADH => L-Idonate + NAD+ in the cytosol. 2-dehydro-L-gulonate reductase (NADH), encoded by k141_39_35 or k141_62_220.
- 2-Dehydro-L-gulonate + H+ + NADPH => L-Idonate + NADP+ in the cytosol. 2-dehydro-L-gulonate reductase (NADPH), encoded by k141_39_35 or k141_62_220.
- 2,5-diketo-D-gluconate + H+ + NADH => 5-Dehydro-D-gluconate + NAD+ in the cytosol. 2,5-diketo-D-gluconate reductase (NADH), encoded by k141_39_35 or k141_62_220.
- 2,5-diketo-D-gluconate + H+ + NADPH => 5-Dehydro-D-gluconate + NADP+ in the cytosol. 2,5-diketo-D-gluconate reductase (NADPH) (EC 1.1.1.215), encoded by k141_39_35 or k141_62_220.
- ATP + Deoxyribose => 2-Deoxy-D-ribose 5-phosphate + ADP + H+ in the cytosol. Deoxyribokinase (EC 2.7.1.15), encoded by k141_31_37 or k141_31_38.
- 2-Deoxy-D-ribose 5-phosphate => Acetaldehyde + Glyceraldehyde 3-phosphate in the cytosol. Deoxyribose-phosphate aldolase (EC 4.1.2.4), encoded by k141_113_66 or k141_135_18.
- Acetaldehyde + H2O + NADP+ => Acetate + 2 H+ + NADPH in the cytosol. Aldehyde dehydrogenase (acetaldehyde, NADP) (EC 1.2.1.-, 1.2.1.4, 1.2.1.5), encoded by k141_12_112 or k141_29_28 or k141_35_92.
- D-tartrate => H2O + Oxaloacetate in the cytosol. D(-)-tartrate dehydratase (EC 4.2.1.81), encoded by k141_43_76.
- D-Xylonate <=> 2-dehydro-3-deoxy-D-arabinonate + H2O in the cytosol. D-xylonate dehydratase, encoded by k141_110_59.
- D-Fructose 1-phosphate + H2O => D-Fructose + Phosphate in the cytosol. D-fructose 1-phosphate phosphatase, encoded by k141_101_354 or k141_32_56.
- L-Fucose <=> L-fuculose in the cytosol. L-fucose isomerase (EC 5.3.1.3), encoded by k141_12_36.
- ATP + L-fuculose => ADP + L-Fuculose 1-phosphate + H+ in the cytosol. L-fuculokinase (EC 2.7.1.51), no gene assigned.
- H2O + Sucrose 6-phosphate => D-Fructose + D-Glucose 6-phosphate in the cytosol. Beta-fructofuranosidase (EC 3.2.1.26), encoded by k141_45_27 or k141_74_5.
- D-Galactarate => 5-Dehydro-4-deoxy-D-glucarate + H2O in the cytosol. Galactarate dehydratase (EC 4.2.1.42), encoded by k141_12_64.
- 5-Dehydro-4-deoxy-D-glucarate => 2-Hydroxy-3-oxopropanoate + Pyruvate in the cytosol. 5-dehydro-4-deoxyglucarate aldolase (EC 4.1.2.20), no gene assigned.
- Hydroxypyruvate <=> 2-Hydroxy-3-oxopropanoate in the cytosol. Hydroxypyruvate isomerase (EC 5.3.1.22), no gene assigned.
- D-Galactonate => 2-Dehydro-3-deoxy-D-galactonate + H2O in the cytosol. Galactonate dehydratase (EC 4.2.1.140, 4.2.1.6), no gene assigned.
- 2-Dehydro-3-deoxy-D-galactonate + ATP => 2-Dehydro-3-deoxy-D-galactonate 6-phosphate + ADP + H+ in the cytosol. 2-dehydro-3-deoxygalactonokinase (EC 2.7.1.178, 2.7.1.58), no gene assigned.
- Beta D-Galactose => D-Galactose in the periplasm. Aldose-1-epimerase (EC 5.1.3.3), encoded by k141_101_173.
- H2O + Melibiose => D-Galactose + D-Glucose in the cytosol. A-galactosidase (melibiose) (EC 3.2.1.22), encoded by k141_10_21 or k141_127_122 or k141_45_23 or k141_66_104.
- ATP + D-Galactose <=> ADP + Alpha-D-Galactose 1-phosphate + H+ in the cytosol. Galactokinase (EC 2.7.1.6), encoded by k141_87_84.
- Galactitol 1-phosphate + NAD+ <=> H+ + NADH + D-Tagatose 6-phosphate in the cytosol. Galactitol-1-phosphate dehydrogenase (EC 1.1.1.251), encoded by k141_101_83.
- ATP + D-Tagatose 6-phosphate => ADP + H+ + D-Tagatose 1,6-biphosphate in the cytosol. Phosphofructokinase (EC 2.7.1.11, 2.7.1.144, 2.7.1.56), encoded by k141_101_350 or k141_110_76.
- D-Glucuronate <=> D-Fructuronate in the cytosol. Glucuronate isomerase (D-glucuronate) (EC 5.3.1.12), encoded by k141_7_91.
- D-Mannonate + NAD+ <=> D-Fructuronate + H+ + NADH in the cytosol. Mannonate oxidoreductase (EC 1.1.1.57), no gene assigned.
- D-Galacturonate <=> D-Tagaturonate in the cytosol. Glucuronate isomerase (D-galacturonate) (EC 5.3.1.12), encoded by k141_7_91.
- D-Altronate + NAD+ <=> H+ + NADH + D-Tagaturonate in the cytosol. Tagaturonate reductase (EC 1.1.1.58), encoded by k141_7_93.
- H+ + Hydroxypyruvate + NADH => (R)-Glycerate + NAD+ in the cytosol. Hydroxypyruvate reductase (NADH) (EC 1.1.1.26, 1.1.1.29, 1.1.1.81), encoded by k141_101_345 or k141_39_35 or k141_62_220 or k141_81_5.
- H+ + Hydroxypyruvate + NADPH => (R)-Glycerate + NADP+ in the cytosol. Hydroxypyruvate reductase (NADPH) (EC 1.1.1.79, 1.1.1.81), encoded by k141_101_345 or k141_39_35 or k141_62_220.
- 2-Inosose + H+ + NADPH => Myo-Inositol + NADP+ in the cytosol. Ketoinositol reductase, encoded by k141_101_241.
- H2O + Lactose => D-Galactose + D-Glucose in the cytosol. B-galactosidase (EC 3.2.1.108, 3.2.1.23), encoded by k141_33_2 or k141_51_132 or k141_53_34 or k141_86_53.
- H2O + Lactose => D-Galactose + D-Glucose in the periplasm. B-galactosidase (EC 3.2.1.108, 3.2.1.23), encoded by k141_101_133.
- L-Lyxose => L-Xylulose in the cytosol. Lyxose isomerase (EC 5.3.1.-), encoded by k141_66_32.
- ATP + L-Xylulose => ADP + H+ + L-Xylulose 5-phosphate in the cytosol. L-xylulokinase (EC 2.7.1.53), no gene assigned.
- L-Xylulose 5-phosphate => L-Ribulose 5-phosphate in the cytosol. L-xylulose 5-phosphate 3-epimerase (EC 5.-.-.-, 5.1.3.22), no gene assigned.
- D-Malate + NAD+ => CO2 + NADH + Pyruvate in the cytosol. Malate decarboxylating oxidoreductase (decarboxylating) (EC 1.1.1.83), encoded by k141_117_7.
- D-Mannonate => 2-Dehydro-3-deoxy-D-gluconate + H2O in the cytosol. D-mannonate hydrolyase (EC 4.2.1.8), encoded by k141_32_105 or k141_35_93.
- 2-Oxobutanoate + CoA => Formate + Propanoyl-CoA in the cytosol. 2-Oxobutanoate formate lyase (EC 2.3.1.54), encoded by k141_32_96 or k141_32_97 or k141_62_10 or (k141_32_96 and k141_32_97).
- 2-Phosphoglycolate + H2O => Glycolate + Phosphate in the cytosol. Phosphoglycolate phosphatase (EC 3.1.3.18), encoded by k141_135_141 or k141_16_173 or k141_86_17.
- 2-Demethylmenaquinone 8 + Glycolate => 2-Demethylmenaquinol 8 + Glyoxylate in the cytosol. Glycolate oxidase, no gene assigned.
- D-Mannose 1-phosphate <=> D-Mannose 6-phosphate in the cytosol. Phosphomannomutase (EC 5.4.2.8), encoded by k141_108_34 or k141_39_8.
- H2O + D-Mannose 6-phosphate => D-Mannose + Phosphate in the cytosol. Mannose 6-phosphate phosphatase, encoded by k141_101_354 or k141_32_56.
- ATP + D-Mannose => ADP + H+ + D-Mannose 6-phosphate in the cytosol. Hexokinase (D-mannose:ATP) (EC 2.7.1.1, 2.7.1.7), encoded by k141_30_95 or k141_76_3.
- H+ + D-Lactaldehyde + NADPH => (R)-Propane-1,2-diol + NADP+ in the cytosol. Propane-1,2-diol:NADP+ 1-oxidoreductase (EC 1.1.1), encoded by k141_35_146.
- Alpha-D-Ribose 1-phosphate <=> Alpha-D-Ribose 5-phosphate in the cytosol. Phosphopentomutase (EC 5.4.2.2, 5.4.2.7), encoded by k141_108_34 or k141_39_8.
- H2O + Alpha-D-Ribose 5-phosphate => Phosphate + D-Ribose in the cytosol. Ribose 5-phosphate phosphatase, encoded by k141_101_354 or k141_32_56.
- ATP + D-Ribose => ADP + H+ + Alpha-D-Ribose 5-phosphate in the cytosol. Ribokinase (EC 2.7.1.15), encoded by k141_31_37 or k141_31_38.
- L-Rhamnose <=> L-Rhamnulose in the cytosol. L-rhamnose isomerase (EC 5.3.1.14), encoded by k141_66_32.
- ATP + L-Rhamnulose => ADP + H+ + L-Rhamnulose 1-phosphate in the cytosol. Rhamnulokinase (EC 2.7.1.5), encoded by k141_66_33.
- H2O + Sucrose => D-Fructose + D-Glucose in the cytosol. Sucrose hydrolyzing enzyme (EC 2.4.1.10, 2.4.1.4, 2.4.1.9, 3.2.1.10, 3.2.1.20, 3.2.1.26, 3.2.1.48), encoded by k141_45_27 or k141_66_104 or k141_74_5.
- H2O + Alpha,alpha'-Trehalose 6-phosphate => D-Glucose 6-phosphate + D-Glucose in the cytosol. Trehalose-6-phosphate hydrolase (EC 3.2.1.122, 3.2.1.93), encoded by k141_66_104 or k141_82_10.
- H2O + UDP-N-acetyl-D-glucosamine => N-Acetyl-D-glucosamine 1-phosphate + 2 H+ + UMP in the periplasm. UDP-N-acetyl-D-glucosamine pyrophosphohydrolase (periplasm) (EC 3.6.1.45), encoded by k141_76_13.
- N-Acetyl-D-glucosamine 1-phosphate + H2O => N-Acetyl-D-glucosamine + Phosphate in the periplasm. N-acetyl-D-glucosamine 1-phosphatase (periplasm) (EC 3.1.3.10), no gene assigned.
- FAD + Pentanoyl-CoA <=> FADH2 + Pent-2-enoyl-CoA in the cytosol. Acyl-CoA dehydrogenase (pentanoyl-CoA), encoded by k141_117_58.
- D-Xylose <=> D-Xylulose in the cytosol. Xylose isomerase (EC 5.3.1.5), encoded by k141_63_31.
- ATP + D-Xylulose => ADP + H+ + D-Xylulose 5-phosphate in the cytosol. Xylulokinase (EC 2.7.1.17), encoded by k141_135_20 or k141_63_30 or k141_87_68.
- ATP + CoA + Phenylacetic acid => AMP + Phenylacetyl-CoA + Diphosphate in the cytosol. Phenylacetate-CoA ligase (EC 6.2.1.30), encoded by k141_67_40.
- H2O + Phenylacetyl-CoA => CoA + H+ + Phenylacetic acid in the cytosol. Phenylacetyl-CoA thioesterase, no gene assigned.

Genes: k141_32_75, k141_12_112, k141_39_35, k141_62_220, k141_113_98, k141_32_47, k141_66_104, k141_13_77, k141_66_42, k141_32_108, k141_101_112, k141_16_151, k141_101_83, k141_110_170, k141_66_29, k141_29_28, k141_35_92, k141_66_96, k141_85_26, k141_12_64, k141_38_13, k141_30_95, k141_76_97, k141_12_36, k141_87_69, k141_112_28, k141_35_27, k141_40_6, k141_62_13, k141_76_6, k141_12_66, k141_16_34, k141_35_146, k141_31_37, k141_31_38, k141_113_66, k141_135_18, k141_43_76, k141_110_59, k141_101_354, k141_32_56, k141_87_70, k141_45_27, k141_74_5, k141_110_16, k141_60_83, k141_87_84, k141_101_173, k141_10_21, k141_127_122, k141_45_23, k141_12_34, k141_135_20, k141_7_91, k141_76_3, k141_74_7, k141_101_345, k141_81_5, k141_101_241, k141_33_2, k141_51_132, k141_53_34, k141_86_53, k141_101_133, k141_66_32, k141_117_7, k141_13_53, k141_67_26, k141_87_87, k141_58_4, k141_110_67, k141_110_65, k141_113_30, k141_66_98, k141_12_14, k141_58_35, k141_58_36, k141_110_48, k141_110_47, k141_32_105, k141_35_93, k141_82_10, k141_32_96, k141_32_97, k141_62_10, k141_10_57, k141_67_40, k141_101_350, k141_110_76, k141_135_141, k141_16_173, k141_86_17, k141_101_288, k141_108_34, k141_110_12, k141_39_8, k141_66_109, k141_110_173, k141_66_110, k141_63_30, k141_66_33, k141_87_68, k141_108_38, k141_66_30, k141_7_93, k141_58_30, k141_76_13, k141_133_2, k141_16_11, k141_47_3, k141_62_14, k141_117_58, k141_63_31